Pyruvate metabolism in Lactobacillus paracasei subsp paracasei Lpp225
Subsystem of AGORA2 Lactobacillus paracasei subsp paracasei Lpp225, a genome-scale metabolic model of Lactobacillus paracasei subsp paracasei Lpp225, version 2.01. It holds 24 reactions and 43 genes.
Reactions are grouped by the subsystem they have in other AGORA2 strains.

1. aldehyde dehydrogenase (aminoacetaldehyde, nad[c]) (AACGLYDH), EC 1.2.1.3
   Aminoacetaldehyde + H2O + NAD+ ⇌ Glycine + 2 H+ + NADH  (cytoplasm)
   Genes: WP_012491957.1

2. Acyl-CoA hydrolase (ACOAH)
   Acyl coenzyme A + H2O ⇌ R total + CoA + 2 H+  (cytoplasm)
   Genes: LPP225_RS09880

3. (R)-Acetoin racemase (ACTNR)
   (R)-Acetoin ⇌ (S)-Acetoin  (cytoplasm)
   Genes: WP_016388330.1 or LPP225_RS04765

4. alcohol dehydrogenase (glycerol) (ALCD19), EC 1.1.1.1
   D-Glyceraldehyde + H+ + NADH ⇌ Glycerol + NAD+  (cytoplasm)
   Genes: LPP225_RS02000 or LPP225_RS05895 or LPP225_RS09200 or WP_003574031.1

5. alcohol dehydrogenase (butanol) (ALCD4), EC 1.1.1.-
   butanol + NAD+ ⇌ Butanal + H+ + NADH  (cytoplasm)
   Genes: (WP_016388208.1 or LPP225_RS06335) and unknown gene

6. Dihydroxyacetone phosphotransferase (DHAPT), EC 2.7.1.121
   glycerone + Phosphoenolpyruvate → Dihydroxyacetone phosphate + Pyruvate  (cytoplasm)
   Genes: LPP225_RS10805 or LPP225_RS10805 or LPP225_RS10810 or LPP225_RS10815

7. 2-Hydroxyethylenedicarboxylate carboxy-lyase (pyruvate-forming) (2HEDCCL)
   CO2 + Pyruvate ⇌ enol-Oxaloacetate + H+  (cytoplasm)
   Genes: WP_003568058.1

8. 2-aceto-2-hydroxybutanoate synthase (ACHBS), EC 2.2.1.6
   2-Oxobutanoate + H+ + Pyruvate → (S)-2-Aceto-2-hydroxybutanoate + CO2  (cytoplasm)
   Genes: WP_003570709.1

9. D-Lactate Dehydrogenase (LDH_D), EC 1.1.1.28
   D-lactate + NAD+ ⇌ H+ + NADH + Pyruvate  (cytoplasm)
   Genes: LPP225_RS07140 or LPP225_RS06180 or LPP225_RS07140 or LPP225_RS06180

10. pyruvate formate lyase (PFL), EC 2.3.1.54
   CoA + Pyruvate → Acetyl-CoA + Formate  (cytoplasm)
   Genes: LPP225_RS12995 or LPP225_RS13000

11. acetaldehyde dehydrogenase (acetylating) (ACALD), EC 1.2.1.10
   Acetaldehyde + CoA + NAD+ ⇌ Acetyl-CoA + H+ + NADH  (cytoplasm)
   Genes: LPP225_RS02000

12. Acetyl-CoA:carbon-dioxide ligase (ADP-forming) (ACCOACL), EC 6.4.1.2
   Acetyl-CoA + Carboxybiotin-carboxyl-carrier protein → Holocarboxylase (biotin covalent bound to Lys residue of apoC) + Malonyl-CoA  (cytoplasm)
   Genes: LPP225_RS06410 and LPP225_RS06405

13. phosphotransacetylase (PTAr), EC 2.3.1.8
   Acetyl-CoA + phosphate ⇌ Acetyl phosphate + CoA  (cytoplasm)
   Genes: LPP225_RS07260 or WP_003574311.1

14. acetate kinase (ACKr), EC 2.7.2.1
   Acetate + ATP ⇌ Acetyl phosphate + ADP  (cytoplasm)
   Genes: LPP225_RS07035 or LPP225_RS00295 or WP_032800069.1 or WP_003583008.1

15. pyruvate oxidase (POX), EC 1.2.2.2
   H2O + Pyruvate + Ubiquinone-8 → Acetate + CO2 + Ubiquinol-8  (cytoplasm)
   Genes: LPP225_RS10860

16. pyruvate oxidase (PYROX), EC 1.2.3.3
   H+ + O2 + phosphate + Pyruvate → Acetyl phosphate + CO2 + Hydrogen peroxide  (cytoplasm)
   Genes: WP_003566048.1 or LPP225_RS06250 or WP_003563444.1 or WP_003571112.1 or LPP225_RS09995

17. D-Lactate dehydrogenase irreversible (D_LACD), EC 1.1.2.4, 1.1.2.5
   2 Ferricytochrome c + D-lactate → 2 Ferrocytochrome C + 2 H+ + Pyruvate  (cytoplasm)
   Genes: LPP225_RS06180 or LPP225_RS07140

18. Lactaldehyde Dehydrogenase (LCADi), EC 1.2.1.22
   H2O + (S)-lactaldehyde + NAD+ → 2 H+ + L-lactate + NADH  (cytoplasm)
   Genes: LPP225_RS04205

19. S lactate acetaldehyde lyase formate forming (LACL)
   L-lactate → Acetaldehyde + Formate  (cytoplasm)
   Genes: LPP225_RS02865 or LPP225_RS08580

20. L-Lactate dehydrogenase, irreversible (L_LACD)
   2 Ferricytochrome c + L-lactate → 2 Ferrocytochrome C + 2 H+ + Pyruvate  (cytoplasm)
   Genes: LPP225_RS11695 or LPP225_RS02120 or LPP225_RS11985 or WP_003662706.1 or LPP225_RS12580 or WP_003563599.1

21. L-Lactate dehydrogenase (ubiquinone) (L_LACD2), EC 1.1.2.3
   L-lactate + Ubiquinone-8 → Pyruvate + Ubiquinol-8  (cytoplasm)
   Genes: WP_003563599.1 or LPP225_RS12580 or LPP225_RS02120 or LPP225_RS11695 or LPP225_RS11985 or WP_003662706.1

22. L-Lactate dehydrogenase (menaquinone) (L_LACD3), EC 1.1.2.3
   L-lactate + Menaquinone 8 → Menaquinol 8 + Pyruvate  (cytoplasm)
   Genes: LPP225_RS11695 or LPP225_RS02120 or WP_003662706.1 or LPP225_RS11985 or WP_003563599.1 or LPP225_RS12580

23. D-lactate dehydrogenase (LDH_D2), EC 1.1.2.4
   D-lactate + Ubiquinone-8 → Pyruvate + Ubiquinol-8  (cytoplasm)
   Genes: LPP225_RS06180 or LPP225_RS07140

24. Malic Enzyme (NADP) (ME2), EC 1.1.1.40
   L-malate + NADP+ → CO2 + NADPH + Pyruvate  (cytoplasm)
   Genes: LPP225_RS08750